De Novo Triacylglycerol Biosynthesis TG(a-25:0/i-13:0/a-15:0) (SMP0039301, PW040205)

Organism: Homo sapiens
Category: Metabolic

Summary:
A triglyceride (TG, triacylglycerol, TAG, or triacylglyceride) is an ester derived from glycerol and three fatty acids. Triglycerides are the main constituents of body fat in humans and other animals, as well as vegetable fat. They are also present in the blood to enable the bidirectional transference of adipose fat and blood glucose from the liver, and are a major component of human skin oils. (Wikipedia) De novo biosynthesis of triglycerides is also known as the phosphatidic acid pathway, and it is mainly associated with the liver and adipose tissue. All membrane-localized enzymes are coloured dark green in the image. First, dihydroxyacetone phosphate (or glycerone phosphate) from glycolysis is used by the cytosolic enzyme glycerol-3-phosphate dehydrogenase [NAD(+)] to synthesize sn-glycerol 3-phosphate. Second, the mitochondrial outer membrane enzyme glycerol-3-phosphate acyltransferase esterifies an acyl-group to the sn-1 position of sn-glycerol 3-phosphate to form 1-acyl-sn-glycerol 3-phosphate (lysophosphatidic acid or LPA). The next three steps are localized to the endoplasmic reticulum membrane. The enzyme 1-acyl-sn-glycerol-3-phosphate acyltransferase converts LPA into phosphatidic acid (1,2-diacyl-sn-glycerol 3-phosphate) by esterifying an acyl-group to the sn-2 position of the glycerol backbone. Next, magnesium-dependent phosphatidate phosphatase catalyzes the conversion of phosphatidic acid into diacylglycerol. Last, the enzyme diacylglycerol O-acyltransferase synthesizes triacylglycerol from diacylglycerol and a fatty acyl-CoA.

Reactions:
1. NADH + Dihydroxyacetone phosphate + Hydrogen Ion => NAD + Glycerol 3-phosphate; catalyst: Glycerol-3-phosphate dehydrogenase [NAD(+)], cytoplasmic (GPD1)
2. Anteisopentacosanoyl-CoA + Glycerol 3-phosphate => Coenzyme A + LPA(a-25:0/0:0); catalyst: Glycerol-3-phosphate acyltransferase 1, mitochondrial (GPAM)
3. LPA(a-25:0/0:0) + Isotridecanoyl-CoA => Coenzyme A + PA(a-25:0/i-13:0); catalyst: 1-acyl-sn-glycerol-3-phosphate acyltransferase alpha (AGPAT1)
4. Water + PA(a-25:0/i-13:0) => DG(a-25:0/i-13:0/0:0) + Phosphate; catalyst: Phosphatidate phosphatase LPIN1 (LPIN1)
5. Anteisopentadecanoyl-CoA + DG(a-25:0/i-13:0/0:0) => Coenzyme A + TG(a-25:0/i-13:0/a-15:0); catalyst: Diacylglycerol O-acyltransferase 1 (DGAT1)

Linked pathways:
Glycolysis via Dihydroxyacetone phosphate

Proteins:
Glycerol-3-phosphate acyltransferase 1, mitochondrial (GPAM, Q9HCL2); Glycerol-3-phosphate dehydrogenase [NAD(+)], cytoplasmic (GPD1, P21695); 1-acyl-sn-glycerol-3-phosphate acyltransferase alpha (AGPAT1, Q99943); Diacylglycerol O-acyltransferase 1 (DGAT1, O75907); Phosphatidate phosphatase LPIN1 (LPIN1, Q14693)

Metabolites:
Anteisopentacosanoyl-CoA; Anteisopentadecanoyl-CoA; Coenzyme A; DG(a-25:0/i-13:0/0:0); Dihydroxyacetone phosphate; Glycerol 3-phosphate; Hydrogen Ion; Isotridecanoyl-CoA; LPA(a-25:0/0:0); NAD; NADH; PA(a-25:0/i-13:0); Phosphate; TG(a-25:0/i-13:0/a-15:0); Water

References:
PMID 18238778, PMID 21873652, PMID 16214399, PMID 8944226, PMID 24549054, PMID 7772607, PMID 14702039, PMID 17974005